Nicotinate and nicotinamide metabolism in [Clostridium] sp. CAG:568 (metagenomic species pangenome msp_1111)
Subsystem of Gut microbiome atlas model msp_1111, a genome-scale metabolic model of [Clostridium] sp. CAG:568 (metagenomic species pangenome msp_1111). It holds 11 reactions.
The model file names no subsystems; reactions are grouped by the subsystem or pathway that their identifiers have in BiGG, VMH, KEGG or MetaCyc, so a group may be only a fragment of its pathway.

1. ATP:NAD+ 2'-phosphotransferase, EC 2.7.1.23
   ATP + NAD => NADP + ADP  (cytosol)

2. ATP:nicotinamide-nucleotide adenylyltransferase, EC 2.7.7.1, 2.7.7.18
   ATP + Nicotinamide ribonucleotide <=> NAD + PPi  (cytosol)

3. L-aspartate oxidase, EC 1.4.3.16
   O2 + L-Aspartate => H2O2 + H+ + Iminoaspartate  (cytosol)

4. Nicotinamide-D-ribonucleotide amidohydrolase, EC 3.5.1.42
   H2O + Nicotinamide ribonucleotide => NH3 + Nicotinate ribonucleotide  (cytosol)

5. Nicotinate D-ribonucleotide:pyrophosphate phosphoribosyltransferase, EC 2.4.2.11
   PPi + Nicotinate ribonucleotide <=> H+ + PRPP + Niacin  (cytosol)

6. Nicotinate D-ribonucleoside:orthophosphate ribosyltransferase, EC 2.4.2.1
   Phosphate + Nicotinate D-ribonucleoside <=> Niacin + Ribose 1-phosphate  (cytosol)

7. N-Ribosylnicotinamide:orthophosphate ribosyltransferase, EC 2.4.2.1
   Phosphate + N-Ribosylnicotinamide <=> Nicotinamide + Ribose 1-phosphate  (cytosol)

8. ATP:nicotinamide-nucleotide adenylyltransferase, EC 2.7.7.1, 2.7.7.18
   ATP + Nicotinate ribonucleotide <=> PPi + Deamido-NAD  (cytosol)

9. Deamido-NAD+:L-glutamine amido-ligase (AMP-forming), EC 6.3.5.1
   H2O + ATP + L-Glutamine + Deamido-NAD => NAD + PPi + AMP + L-Glutamate  (cytosol)

10. Nicotinate D-ribonucleotide phosphohydrolase, EC 3.1.3.5
   H2O + Nicotinate ribonucleotide => Phosphate + H+ + Nicotinate D-ribonucleoside  (cytosol)

11. Nicotinamide ribonucleotide phosphohydrolase, EC 3.1.3.5
   H2O + Nicotinamide ribonucleotide => Phosphate + H+ + N-Ribosylnicotinamide  (cytosol)